# beta-Lactam resistance - Lactococcus sp. KTH0-1S
KEGG pathway lakt01501
Organism: Lactococcus sp. KTH0-1S (Prokaryotes > Bacteria > Bacilli > Lactococcus)
The steps and any description are KEGG's general ones. This genome's genes are matched to them by orthology.
Only part of this genome's gene assignments is listed here.
Class: Human Diseases > Drug resistance: antimicrobial

Interactions and regulation (reference wiring, genes placed by orthology):
* Key: -> activation, -| inhibition, => induced expression, =| repressed expression, --- binding, -+- dissociation, ..> indirect effect, -/- lost interaction, ... state change.
* beta-Lactam antibiotics -| lmrA

Genes:
* lmrA (ACRYLU_03665): ATP-binding cassette, subfamily B, bacterial AbcA/BmrA [K18104; EC 7.6.2.2]
